One subsystem of Path2Models BMID000000142157, a genome-scale metabolic model of Corynebacterium pseudotuberculosis PAT10: 9 reactions and 4 genes.
The model assigns no subsystems; reactions are grouped by the KEGG pathway of their KEGG reaction, so a group may be only a fragment of its pathway. Arrows are two-way because the pipeline did not curate directions.

- H2O + crotonoyl-CoA(4-) ⇌ (S)-3-hydroxybutanoyl-CoA(4-) in the intracellular. (S)-3-Hydroxybutanoyl-CoA hydro-lyase (EC 4.2.1.-, 4.2.1.116, 4.2.1.17, 4.2.1.55), encoded by CpPAT10_0611. KEGG R03026.
- H2O + trans-hex-2-enoyl-CoA ⇌ (S)-3-hydroxyhexanoyl-CoA in the intracellular. (S)-Hydroxyhexanoyl-CoA hydro-lyase (EC 4.2.1.-, 4.2.1.17, 4.2.1.74), encoded by CpPAT10_0611. KEGG R04749.
- H2O + trans-oct-2-enoyl-CoA ⇌ (S)-3-hydroxyoctanoyl-CoA in the intracellular. (S)-Hydroxyoctanoyl-CoA hydro-lyase (EC 4.2.1.17, 4.2.1.74), encoded by CpPAT10_0611. KEGG R04746.
- H2O + trans-dec-2-enoyl-CoA ⇌ (S)-3-hydroxydecanoyl-CoA in the intracellular. (S)-Hydroxydecanoyl-CoA hydro-lyase (EC 4.2.1.17, 4.2.1.74), encoded by CpPAT10_0611. KEGG R04744.
- H2O + trans-dodec-2-enoyl-CoA(4-) ⇌ (S)-3-hydroxylauroyl-CoA in the intracellular. (S)-3-Hydroxydodecanoyl-CoA hydro-lyase (EC 4.2.1.17, 4.2.1.74), encoded by CpPAT10_0611. KEGG R04170.
- H(+) + NADH(2-) + aldehyde ⇌ NAD(+) + a primary alcohol in the intracellular. primary_alcohol:NAD+ oxidoreductase (EC 1.1.1.1, 1.1.1.71), encoded by CpPAT10_1893. KEGG R00623, R07326.
- H2O + trans-tetradec-2-enoyl-CoA ⇌ (S)-3-hydroxytetradecanoyl-CoA in the intracellular. (S)-3-Hydroxytetradecanoyl-CoA hydro-lyase (EC 4.2.1.17, 4.2.1.74), encoded by CpPAT10_0611. KEGG R04740.
- H2O + (E)-hexadec-2-enoyl-CoA ⇌ (S)-3-hydroxypalmitoyl-CoA in the intracellular. (S)-3-Hydroxyhexadecanoyl-CoA hydro-lyase (EC 4.2.1.17, 4.2.1.74), encoded by CpPAT10_0611. KEGG R04738.
- diphosphate(3-) + AMP + palmitoyl-CoA ⇌ palmitate + CoA + ATP in the intracellular. Palmitate:CoA ligase (AMP-forming) (EC 6.2.1.12, 6.2.1.3), encoded by CpPAT10_0261 or CpPAT10_1533. KEGG R01280.

Subsystem: Fatty acid degradation